KBase model GCF_001042595.1: Transport, Inner Membrane
Organism: Bifidobacterium dentium JCM 1195 = DSM 20436
32 reactions and 67 genes.
The model file names no subsystems; reactions are grouped by the subsystem or pathway that their identifiers have in BiGG, VMH, KEGG or MetaCyc, so a group may be only a fragment of its pathway.

1. D-glucosamine transport via PEP:Pyr PTS (rxn05569_c0)
   Phosphoenolpyruvate [cytosol] + GLUM [extracellular space] ⇌ Pyruvate [cytosol] + D-Glucosamine phosphate [cytosol]
   Genes: ptsP [BBDE_RS01220]

2. D-fructose transport via PEP:Pyr PTS (rxn05560_c0)
   Phosphoenolpyruvate [cytosol] + D-Fructose [extracellular space] ⇌ Pyruvate [cytosol] + D-fructose-1-phosphate [cytosol]
   Genes: ptsP [BBDE_RS01220]

3. mannitol transport via PEP:Pyr PTS (rxn05617_c0)
   Phosphoenolpyruvate [cytosol] + D-Mannitol [extracellular space] ⇌ Pyruvate [cytosol] + D-mannitol-1-phosphate [cytosol]
   Genes: ptsP [BBDE_RS01220]

4. maltose transport via PEP:Pyr PTS (rxn05607_c0)
   Phosphoenolpyruvate [cytosol] + Maltose [extracellular space] ⇌ Pyruvate [cytosol] + maltose-6-phosphate [cytosol]
   Genes: ptsP [BBDE_RS01220] and BBDE_RS09230

5. sucrose transport via PEP:Pyr PTS (rxn05655_c0)
   Phosphoenolpyruvate [cytosol] + Sucrose [extracellular space] ⇌ Pyruvate [cytosol] + 6-Phosphosucrose [cytosol]
   Genes: ptsP [BBDE_RS01220]

6. Galactitol transport via PEP:Pyr PTS (rxn05567_c0)
   Phosphoenolpyruvate [cytosol] + Dulcose [extracellular space] ⇌ Pyruvate [cytosol] + Galactitol 1-phosphate [cytosol]
   Genes: ptsP [BBDE_RS01220]

7. N-Acetyl-D-glucosamine transport via PEP:Pyr PTS (rxn05485_c0)
   Phosphoenolpyruvate [cytosol] + N-Acetyl-D-glucosamine [extracellular space] ⇌ Pyruvate [cytosol] + N-Acetyl-D-glucosamine 6-phosphate [cytosol]
   Genes: ptsP [BBDE_RS01220]

8. arbutin transport via PEP:Pyr PTS (rxn05501_c0)
   Phosphoenolpyruvate [cytosol] + Ursin [extracellular space] ⇌ Pyruvate [cytosol] + Arbutin-6P [cytosol]
   Genes: ptsP [BBDE_RS01220] and BBDE_RS02350

9. D-sorbitol transport via PEP:Pyr PTS (rxn10184_c0)
   Phosphoenolpyruvate [cytosol] + Sorbitol [extracellular space] ⇌ Pyruvate [cytosol] + Sorbitol 6-phosphate [cytosol]
   Genes: ptsP [BBDE_RS01220]

10. D-mannose transport via PEP:Pyr PTS (rxn05610_c0)
   Phosphoenolpyruvate [cytosol] + D-Mannose [extracellular space] ⇌ Pyruvate [cytosol] + D-mannose-6-phosphate [cytosol]
   Genes: ptsP [BBDE_RS01220]

11. D-glucose transport via PEP:Pyr PTS (rxn05226_c0)
   D-Glucose [extracellular space] + Phosphoenolpyruvate [cytosol] ⇌ Pyruvate [cytosol] + D-glucose-6-phosphate [cytosol]
   Genes: ptsP [BBDE_RS01220] or BBDE_RS09230

12. trehalose transport via PEP:Pyr PTS (rxn02005_c0)
   Phosphoenolpyruvate [cytosol] + TRHL [extracellular space] ⇌ Pyruvate [cytosol] + Trehalose 6-phosphate [cytosol]
   Genes: ptsP [BBDE_RS01220]

13. nonpolar-amino-acid-transporting ATPase (rxn05161_c0), EC 3.6.3.22
   H2O [cytosol] + ATP [cytosol] + L-Leucine [extracellular space] → ADP [cytosol] + Phosphate [cytosol] + H+ [cytosol] + L-Leucine [cytosol]
   Genes: (BBDE_RS02975 and BBDE_RS00460) or (BBDE_RS02955 and BBDE_RS00465 and BBDE_RS00470) or (BBDE_RS00450 and BBDE_RS02965) or (BBDE_RS00455 and BBDE_RS02970) or (BBDE_RS02960 and BBDE_RS00445)

14. D-gluconate transport via proton symport, reversible (rxn05571_c0)
   H+ [extracellular space] + GLCN [extracellular space] ⇌ H+ [cytosol] + GLCN [cytosol]
   Genes: BBDE_RS08130

15. nonpolar-amino-acid-transporting ATPase (rxn05219_c0), EC 3.6.3.22
   H2O [cytosol] + ATP [cytosol] + L-Methionine [extracellular space] → ADP [cytosol] + Phosphate [cytosol] + L-Methionine [cytosol] + H+ [cytosol]
   Genes: BBDE_RS03435 and BBDE_RS03390 and BBDE_RS06730 and BBDE_RS03430 and BBDE_RS03375 and BBDE_RS06720

16. 4-aminobutyrate/glutamate antiport (rxn10136_c0)
   L-Glutamate [extracellular space] + GABA [cytosol] ⇌ L-Glutamate [cytosol] + GABA [extracellular space]
   Genes: BBDE_RS08430

17. spermidine transport via ABC system (rxn05175_c0), EC 3.6.3.31
   H2O [cytosol] + ATP [cytosol] + Spermidine [extracellular space] → ADP [cytosol] + Phosphate [cytosol] + H+ [cytosol] + Spermidine [cytosol]
   Genes: BBDE_RS10180 and BBDE_RS10185 and BBDE_RS10165 and BBDE_RS10175

18. D-xylose transport in via proton symport (rxn05671_c0)
   H+ [extracellular space] + Xylose [extracellular space] ⇌ H+ [cytosol] + Xylose [cytosol]
   Genes: BBDE_RS10095

19. D-methionine transport via ABC system (rxn05183_c0), EC 7.4.2.j
   H2O [cytosol] + ATP [cytosol] + D-Methionine [extracellular space] → ADP [cytosol] + Phosphate [cytosol] + H+ [cytosol] + D-Methionine [cytosol]
   Genes: BBDE_RS03435 and BBDE_RS03390 and BBDE_RS06730 and BBDE_RS03430 and BBDE_RS03375 and BBDE_RS06720

20. putrescine transport via ABC system (rxn05163_c0), EC 3.6.3.31
   H2O [cytosol] + ATP [cytosol] + Putrescine [extracellular space] → ADP [cytosol] + Phosphate [cytosol] + H+ [cytosol] + Putrescine [cytosol]
   Genes: BBDE_RS10180 and BBDE_RS10185 and BBDE_RS10165 and BBDE_RS10175

21. L-arabinose transport via ABC system (rxn05173_c0)
   H2O [cytosol] + ATP [cytosol] + L-Arabinose [extracellular space] → ADP [cytosol] + Phosphate [cytosol] + H+ [cytosol] + L-Arabinose [cytosol]
   Genes: (BBDE_RS10530 and BBDE_RS10620 and BBDE_RS02765 and BBDE_RS10285 and BBDE_RS10625 and BBDE_RS10290 and BBDE_RS10630 and BBDE_RS00590 and BBDE_RS10310 and BBDE_RS10315 and BBDE_RS10520 and BBDE_RS10515 and BBDE_RS00535 and BBDE_RS00530) or (BBDE_RS09880 and BBDE_RS02785) or (BBDE_RS09875 and BBDE_RS02790) or (mmsB [BBDE_RS09870] and mmsB [BBDE_RS02795])

22. ATP phosphohydrolase (disaccharide-importing) (rxn05608_c0), EC 3.6.3.18
   H2O [cytosol] + ATP [cytosol] + Amylotriose [extracellular space] → ADP [cytosol] + Phosphate [cytosol] + H+ [cytosol] + Amylotriose [cytosol]
   Genes: BBDE_RS10480 and BBDE_RS02760 and BBDE_RS02770 and BBDE_RS10485 and BBDE_RS10490 and BBDE_RS10355 and BBDE_RS08200 and BBDE_RS10680

23. D-galactose transport in via proton symport (rxn05566_c0)
   H+ [extracellular space] + Galactose [extracellular space] ⇌ H+ [cytosol] + Galactose [cytosol]
   Genes: fucP [BBDE_RS08230]

24. Maltose-ABC transport (rxn05170_c0), EC 3.6.3.18, 3.6.3.19, 3.A.1.1.-
   H2O [cytosol] + ATP [cytosol] + Maltose [extracellular space] → ADP [cytosol] + Phosphate [cytosol] + H+ [cytosol] + Maltose [cytosol]
   Genes: BBDE_RS10680 or (BBDE_RS10530 and BBDE_RS10620 and BBDE_RS10625 and BBDE_RS10285 and BBDE_RS02765 and BBDE_RS10290 and BBDE_RS10630 and BBDE_RS00590 and BBDE_RS10310 and BBDE_RS10520 and BBDE_RS10315 and BBDE_RS10515 and BBDE_RS00535 and BBDE_RS00530) or (BBDE_RS10480 and BBDE_RS02760 and BBDE_RS02770 and BBDE_RS10485 and BBDE_RS10490 and BBDE_RS10355 and BBDE_RS08200)

25. manganese transport in via proton symport (rxn05618_c0), EC 2.A.55.-.-
   Mn2+ [extracellular space] + H+ [extracellular space] → Mn2+ [cytosol] + H+ [cytosol]
   Genes: BBDE_RS09110

26. monosaccharide-transporting ATPase (rxn05160_c0), EC 3.6.3.17
   H2O [cytosol] + ATP [cytosol] + D-Ribose [extracellular space] → ADP [cytosol] + Phosphate [cytosol] + H+ [cytosol] + D-Ribose [cytosol]
   Genes: BBDE_RS00820 and rbsD [BBDE_RS00825] and BBDE_RS10000 and BBDE_RS10005 and BBDE_RS00815

27. maltohexaose transport via ABC system (rxn10174_c0)
   H2O [cytosol] + ATP [cytosol] + Maltohexaose [extracellular space] → ADP [cytosol] + Phosphate [cytosol] + H+ [cytosol] + Maltohexaose [cytosol]
   Genes: BBDE_RS10485 or (BBDE_RS02770 and BBDE_RS10480 and BBDE_RS10355) or BBDE_RS10680 or (BBDE_RS02760 and BBDE_RS08200 and BBDE_RS10490)

28. nonpolar-amino-acid-transporting ATPase (rxn05179_c0), EC 3.6.3.22
   H2O [cytosol] + ATP [cytosol] + L-Isoleucine [extracellular space] → ADP [cytosol] + Phosphate [cytosol] + H+ [cytosol] + L-Isoleucine [cytosol]
   Genes: (BBDE_RS02975 and BBDE_RS00460) or (BBDE_RS02955 and BBDE_RS00465 and BBDE_RS00470) or (BBDE_RS00450 and BBDE_RS02965) or (BBDE_RS00455 and BBDE_RS02970) or (BBDE_RS02960 and BBDE_RS00445)

29. ATP phosphohydrolase (polar-amino-acid-importing) (rxn05155_c0), EC 3.6.3.21, 7.4.2.1
   H2O [cytosol] + ATP [cytosol] + L-Glutamine [extracellular space] → ADP [cytosol] + Phosphate [cytosol] + L-Glutamine [cytosol] + H+ [cytosol]
   Genes: BBDE_RS03355 and BBDE_RS03830 and BBDE_RS03405

30. nonpolar-amino-acid-transporting ATPase (rxn05168_c0), EC 3.6.3.22
   H2O [cytosol] + ATP [cytosol] + L-Valine [extracellular space] → ADP [cytosol] + Phosphate [cytosol] + H+ [cytosol] + L-Valine [cytosol]
   Genes: (BBDE_RS02975 and BBDE_RS00460) or (BBDE_RS02955 and BBDE_RS00465 and BBDE_RS00470) or (BBDE_RS00450 and BBDE_RS02965) or (BBDE_RS00455 and BBDE_RS02970) or (BBDE_RS02960 and BBDE_RS00445)

31. thiamine transport via ABC system (rxn05177_c0), EC 7.6.2.p
   H2O [cytosol] + ATP [cytosol] + Thiamin [extracellular space] → ADP [cytosol] + Phosphate [cytosol] + H+ [cytosol] + Thiamin [cytosol]
   Genes: BBDE_RS01385 or (BBDE_RS06440 and BBDE_RS06435)

32. D-Glucose-ABC transport (rxn05147_c0), EC 7.5.2.-
   H2O [cytosol] + ATP [cytosol] + D-Glucose [extracellular space] → ADP [cytosol] + Phosphate [cytosol] + D-Glucose [cytosol] + H+ [cytosol]
   Genes: BBDE_RS10530 and BBDE_RS10620 and BBDE_RS02765 and BBDE_RS10285 and BBDE_RS10625 and BBDE_RS10290 and BBDE_RS10630 and BBDE_RS00590 and BBDE_RS10310 and BBDE_RS10315 and BBDE_RS10520 and BBDE_RS10515 and BBDE_RS00535 and BBDE_RS00530